A KEGG organism pathway
Organism: Syntrophobacter fumaroxidans (Prokaryotes > Bacteria > Thermodesulfobacteriota > Syntrophobacter)
Derived from the reference map by orthology, which does not show that the pathway is active here.

[Reaction sequence 1]
1. D-Fructose 6-phosphate => D-Glucosamine 6-phosphate. L-Glutamine + D-Fructose 6-phosphate <=> L-Glutamate + D-Glucosamine 6-phosphate (R00768, EC 2.6.1.16). Catalysed by glutamine---fructose-6-phosphate transaminase (isomerizing): Sfum_2580.
2. D-Glucosamine 6-phosphate => alpha-D-Glucosamine 1-phosphate. alpha-D-Glucosamine 1-phosphate <=> D-Glucosamine 6-phosphate (R02060, EC 5.4.2.10). Catalysed by phosphoglucosamine mutase: Sfum_2913.
3. alpha-D-Glucosamine 1-phosphate => N-Acetyl-alpha-D-glucosamine 1-phosphate. Acetyl-CoA + alpha-D-Glucosamine 1-phosphate <=> CoA + N-Acetyl-alpha-D-glucosamine 1-phosphate (R05332, EC 2.3.1.157). Catalysed by bifunctional UDP-N-acetylglucosamine pyrophosphorylase / glucosamine-1-phosphate N-acetyltransferase: Sfum_2914, Sfum_3280.
4. N-Acetyl-alpha-D-glucosamine 1-phosphate => UDP-N-acetyl-alpha-D-glucosamine. UTP + N-Acetyl-alpha-D-glucosamine 1-phosphate <=> Diphosphate + UDP-N-acetyl-alpha-D-glucosamine (R00416, EC 2.7.7.23). Catalysed by bifunctional UDP-N-acetylglucosamine pyrophosphorylase / glucosamine-1-phosphate N-acetyltransferase: Sfum_2914, Sfum_3280.
5. UDP-N-acetyl-alpha-D-glucosamine => UDP-N-acetyl-3-(1-carboxyvinyl)-D-glucosamine. Phosphoenolpyruvate + UDP-N-acetyl-alpha-D-glucosamine <=> UDP-N-acetyl-3-(1-carboxyvinyl)-D-glucosamine + Orthophosphate (R00660, EC 2.5.1.7). Catalysed by UDP-N-acetylglucosamine 1-carboxyvinyltransferase: Sfum_1715.
6. UDP-N-acetyl-3-(1-carboxyvinyl)-D-glucosamine => UDP-N-acetylmuramate. UDP-N-acetylmuramate + NAD+ <=> UDP-N-acetyl-3-(1-carboxyvinyl)-D-glucosamine + NADH + H+ (R03191, EC 1.3.1.98). Catalysed by UDP-N-acetylmuramate dehydrogenase: Sfum_3471. Alternatively: UDP-N-acetylmuramate + NADP+ <=> UDP-N-acetyl-3-(1-carboxyvinyl)-D-glucosamine + NADPH + H+ (R03192, EC 1.3.1.98). Catalysed by UDP-N-acetylmuramate dehydrogenase: Sfum_3471.

[Reaction sequence 2]
1. Sedoheptulose 7-phosphate <=> D-glycero-beta-D-manno-Heptose 7-phosphate (R05645, EC 5.3.1.28). Catalysed by D-sedoheptulose 7-phosphate isomerase: Sfum_3206.
2. D-glycero-beta-D-manno-Heptose 7-phosphate => D-glycero-beta-D-manno-Heptose 1,7-bisphosphate. ATP + D-glycero-beta-D-manno-Heptose 7-phosphate <=> ADP + D-glycero-beta-D-manno-Heptose 1,7-bisphosphate (R05646, EC 2.7.1.167). Catalysed by D-glycero-beta-D-manno-heptose-7-phosphate kinase: Sfum_3634.
3. D-glycero-beta-D-manno-Heptose 1,7-bisphosphate => D-glycero-beta-D-manno-Heptose 1-phosphate. D-glycero-beta-D-manno-Heptose 1,7-bisphosphate + H2O <=> D-glycero-beta-D-manno-Heptose 1-phosphate + Orthophosphate (R05647, EC 3.1.3.82). Catalysed by D-glycero-D-manno-heptose 1,7-bisphosphate phosphatase: Sfum_0877.
4. D-glycero-beta-D-manno-Heptose 1-phosphate => ADP-D-glycero-beta-D-manno-heptose. ATP + D-glycero-beta-D-manno-Heptose 1-phosphate <=> Diphosphate + ADP-D-glycero-beta-D-manno-heptose (R05644, EC 2.7.7.70). Catalysed by D-glycero-beta-D-manno-heptose 1-phosphate adenylyltransferase: Sfum_1685.
5. ADP-D-glycero-beta-D-manno-heptose <=> ADP-L-glycero-beta-D-manno-heptose (R05176, EC 5.1.3.20). Catalysed by ADP-L-glycero-D-manno-heptose 6-epimerase: Sfum_2748.

[Reaction sequence 3]
1. D-Ribulose 5-phosphate => D-Arabinose 5-phosphate. D-Arabinose 5-phosphate <=> D-Ribulose 5-phosphate (R01530, EC 5.3.1.13). Catalysed by arabinose-5-phosphate isomerase: Sfum_0006.
2. D-Arabinose 5-phosphate => 3-Deoxy-D-manno-octulosonate 8-phosphate. 3-Deoxy-D-manno-octulosonate 8-phosphate + Orthophosphate <=> Phosphoenolpyruvate + D-Arabinose 5-phosphate + H2O (R03254, EC 2.5.1.55). Catalysed by 2-dehydro-3-deoxyphosphooctonate aldolase (KDO 8-P synthase): Sfum_2074.
3. 3-Deoxy-D-manno-octulosonate 8-phosphate => 3-Deoxy-D-manno-octulosonate. 3-Deoxy-D-manno-octulosonate 8-phosphate + H2O <=> 3-Deoxy-D-manno-octulosonate + Orthophosphate (R03350, EC 3.1.3.45). Catalysed by 3-deoxy-D-manno-octulosonate 8-phosphate phosphatase (KDO 8-P phosphatase): Sfum_2073.
4. 3-Deoxy-D-manno-octulosonate => CMP-3-deoxy-D-manno-octulosonate. CTP + 3-Deoxy-D-manno-octulosonate <=> Diphosphate + CMP-3-deoxy-D-manno-octulosonate (R03351, EC 2.7.7.38). Catalysed by 3-deoxy-manno-octulosonate cytidylyltransferase (CMP-KDO synthetase): Sfum_0010.

[Reaction sequence 4]
1. D-Glucose 1-phosphate => dTDP-glucose. dTTP + D-Glucose 1-phosphate <=> Diphosphate + dTDP-glucose (R02328, EC 2.7.7.24). Catalysed by glucose-1-phosphate thymidylyltransferase: Sfum_2263, Sfum_3965.
2. dTDP-glucose => dTDP-4-oxo-6-deoxy-D-glucose. dTDP-glucose <=> dTDP-4-oxo-6-deoxy-D-glucose + H2O (R06513, EC 4.2.1.46). Catalysed by dTDP-glucose 4,6-dehydratase: Sfum_2264.
3. dTDP-4-oxo-6-deoxy-D-glucose <=> dTDP-4-dehydro-beta-L-rhamnose (R06514, EC 5.1.3.13). Catalysed by dTDP-4-dehydrorhamnose 3,5-epimerase: Sfum_2265.
4. dTDP-4-dehydro-beta-L-rhamnose => dTDP-L-rhamnose. dTDP-L-rhamnose + NADP+ <=> dTDP-4-dehydro-beta-L-rhamnose + NADPH + H+ (R02777, EC 1.1.1.133). Catalysed by dTDP-4-dehydrorhamnose reductase: Sfum_1538, Sfum_2262.

[Reaction sequence 5]
1. UDP-glucose => UDP-glucuronate. UDP-glucose + H2O + 2 NAD+ <=> UDP-glucuronate + 2 NADH + 2 H+ (R00286, EC 1.1.1.22). Catalysed by UDPglucose 6-dehydrogenase: Sfum_3370.
2. UDP-glucuronate => UDP-D-xylose. UDP-glucuronate <=> UDP-D-xylose + CO2 (R01384, EC 4.1.1.35). Catalysed by UDP-glucuronate decarboxylase: Sfum_3556.
3. UDP-D-xylose <=> UDP-L-arabinose. UDP-L-arabinose <=> UDP-D-xylose (R01473, EC 5.1.3.5). Catalysed by UDP-arabinose 4-epimerase: Sfum_1718.

[Reaction sequence 6]
1. GDP-mannose => GDP-4-dehydro-6-deoxy-D-mannose. GDP-mannose <=> GDP-4-dehydro-6-deoxy-D-mannose + H2O (R00888, EC 4.2.1.47). Catalysed by GDPmannose 4,6-dehydratase: Sfum_3362.
2. GDP-4-dehydro-6-deoxy-D-mannose => GDP-L-fucose. GDP-L-fucose + NADP+ <=> GDP-4-dehydro-6-deoxy-D-mannose + NADPH + H+ (R05692, EC 1.1.1.271). Catalysed by GDP-L-fucose synthase: Sfum_3361.

[Reaction sequence 7 (genes listed for only part of it)]
1. D-Fructose 6-phosphate <=> D-Mannose 6-phosphate. Reaction R00772. No gene is listed for this step.
2. D-Mannose 6-phosphate <=> D-Mannose 1-phosphate (R01818, EC 5.4.2.8). Catalysed by phosphomannomutase / phosphoglucomutase: Sfum_0481.
3. D-Mannose 1-phosphate => GDP-mannose. GTP + D-Mannose 1-phosphate <=> Diphosphate + GDP-mannose (R00885, EC 2.7.7.13). Catalysed by mannose-1-phosphate guanylyltransferase: Sfum_0531; mannose-1-phosphate guanylyltransferase: Sfum_3324.
4. GDP-mannose => GDP-4-dehydro-6-deoxy-D-mannose. Reaction R00888 (Sfum_3362), as in step 1 of reaction sequence 6.
5. GDP-4-dehydro-6-deoxy-D-mannose => GDP-4-amino-4,6-dideoxy-alpha-D-mannose. Reaction R10460. No gene is listed for this step.

[Reaction sequence 8 (genes listed for only part of it)]
1. alpha-D-Glucose => alpha-D-Glucose 6-phosphate. ATP + alpha-D-Glucose <=> ADP + alpha-D-Glucose 6-phosphate (R01786, EC 2.7.1.2). Catalysed by glucokinase: Sfum_1913, Sfum_1953.
2. alpha-D-Glucose 6-phosphate => D-Glucose 1-phosphate. D-Glucose 1-phosphate <=> alpha-D-Glucose 6-phosphate (R00959, EC 5.4.2.2). Catalysed by phosphoglucomutase: Sfum_0744; phosphomannomutase / phosphoglucomutase: Sfum_0481.
3. D-Glucose 1-phosphate => UDP-glucose. Reaction R00289. No gene is listed for this step.

[Reaction sequence 9 (genes listed for only part of it)]
1. Sedoheptulose 7-phosphate <=> D-glycero-alpha-D-manno-Heptose 7-phosphate (R09769, EC 5.3.1.28). Catalysed by D-sedoheptulose 7-phosphate isomerase: Sfum_3206.
2. D-glycero-alpha-D-manno-Heptose 7-phosphate => D-glycero-alpha-D-manno-Heptose 1,7-bisphosphate. Reaction R09770. No gene is listed for this step.
3. D-glycero-alpha-D-manno-Heptose 1,7-bisphosphate => D-glycero-alpha-D-manno-Heptose 1-phosphate. D-glycero-alpha-D-manno-Heptose 1,7-bisphosphate + H2O <=> D-glycero-alpha-D-manno-Heptose 1-phosphate + Orthophosphate (R09771, EC 3.1.3.83). Catalysed by D-glycero-D-manno-heptose 1,7-bisphosphate phosphatase: Sfum_0877.
4. D-glycero-alpha-D-manno-Heptose 1-phosphate => GDP-D-glycero-alpha-D-manno-heptose. Reaction R09772. No gene is listed for this step.

[Reaction sequence 10 (genes listed for only part of it)]
1. UDP-N-acetyl-alpha-D-glucosamine => UDP-N-acetyl-2-amino-2-deoxy-D-glucuronate. Reaction R00421. No gene is listed for this step.
2. UDP-N-acetyl-2-amino-2-deoxy-D-glucuronate <=> UDP-N-acetyl-D-galactosaminuronic acid (R08706, EC 5.1.3.45). Catalysed by UDP-N-acetylglucosamine/UDP-N-acetyl-alpha-D-glucosaminouronate 4-epimerase: Sfum_3358.
3. From the substrate of step 1: UDP-N-acetyl-alpha-D-glucosamine <=> UDP-N-acetyl-D-galactosamine (R00418, EC 5.1.3.7). Catalysed by UDP-N-acetylglucosamine/UDP-N-acetyl-alpha-D-glucosaminouronate 4-epimerase: Sfum_3358.
4. UDP-N-acetyl-D-galactosamine => UDP-N-acetyl-D-galactosaminuronic acid. Reaction R06894. No gene is listed for this step.

[Further reactions]
  UDP-2-acetamido-2-deoxy-alpha-D-ribo-hex-3-uluronate => UDP-2-acetamido-3-amino-2,3-dideoxy-alpha-D-glucuronate. UDP-2-acetamido-2-deoxy-alpha-D-ribo-hex-3-uluronate + L-Glutamate <=> UDP-2-acetamido-3-amino-2,3-dideoxy-alpha-D-glucuronate + 2-Oxoglutarate (R10141, EC 2.6.1.98). Catalysed by UDP-2-acetamido-2-deoxy-ribo-hexuluronate aminotransferase: Sfum_1293.
  UDP-2-acetamido-2,6-dideoxy-beta-L-arabino-hexos-4-ulose <=> UDP-2-acetamido-2,6-dideoxy-beta-L-lyxo-4-hexulose (R12553, EC 1.1.1.367). Catalysed by UDP-2-acetamido-2,6-beta-L-arabino-hexul-4-ose reductase: Sfum_2863.
  UDP-2-acetamido-2,6-dideoxy-beta-L-lyxo-4-hexulose => UDP-2-acetamido-2,6-dideoxy-beta-L-talose. UDP-2-acetamido-2,6-dideoxy-beta-L-lyxo-4-hexulose + NADPH + H+ <=> UDP-2-acetamido-2,6-dideoxy-beta-L-talose + NADP+ (R12552, EC 1.1.1.367). Catalysed by UDP-2-acetamido-2,6-beta-L-arabino-hexul-4-ose reductase: Sfum_2863.
  N-Acetylmuramate => N-Acetylmuramic acid alpha-1-phosphate. N-Acetylmuramate + ATP <=> N-Acetylmuramic acid alpha-1-phosphate + ADP (R11024, EC 2.7.1.221). Catalysed by N-acetylmuramate 1-kinase: Sfum_0532.
  alpha-D-Galactose 1-phosphate => UDP-alpha-D-galactose. UDP-glucose + alpha-D-Galactose 1-phosphate <=> D-Glucose 1-phosphate + UDP-alpha-D-galactose (R00955, EC 2.7.7.12). Catalysed by UDPglucose--hexose-1-phosphate uridylyltransferase: Sfum_1834, Sfum_4029.
  UDP-glucuronate <=> UDP-D-galacturonate (R01385, EC 5.1.3.6). Catalysed by UDP-glucuronate 4-epimerase: Sfum_0179.
  UDP-N-acetyl-alpha-D-glucosamine <=> UDP-N-acetyl-D-mannosamine (R00420, EC 5.1.3.14). Catalysed by UDP-N-acetylglucosamine 2-epimerase (non-hydrolysing): Sfum_3330.
  UDP-glucose <=> UDP-alpha-D-galactose (R00291, EC 5.1.3.2). Catalysed by UDP-glucose 4-epimerase: Sfum_0803, Sfum_2190.
  D-Glucose 1-phosphate => ADP-glucose. ATP + D-Glucose 1-phosphate <=> Diphosphate + ADP-glucose (R00948, EC 2.7.7.27). Catalysed by glucose-1-phosphate adenylyltransferase: Sfum_3485.
  alpha-D-Glucose 6-phosphate <=> D-Fructose 6-phosphate (R13199, EC 5.3.1.9). Catalysed by glucose-6-phosphate isomerase: Sfum_1952, Sfum_3591.
  UDP-glucose => UDP-6-sulfoquinovose. UDP-glucose + Sulfite <=> UDP-6-sulfoquinovose + H2O (R05775, EC 3.13.1.1). Catalysed by UDP-sulfoquinovose synthase: Sfum_2192.
  N-Acetyl-D-glucosamine => N-Acetyl-alpha-D-glucosamine 1-phosphate. N-Acetyl-D-glucosamine + ATP <=> N-Acetyl-alpha-D-glucosamine 1-phosphate + ADP (R08968, EC 2.7.1.162, 2.7.1.-). Catalysed by N-acetylmuramate 1-kinase: Sfum_0532.
  D-Fructose => D-Fructose 6-phosphate. ATP + D-Fructose <=> ADP + D-Fructose 6-phosphate (R00760, EC 2.7.1.4). Catalysed by fructokinase: Sfum_0489.

This pathway is Biosynthesis of nucleotide sugars - Syntrophobacter fumaroxidans.
KEGG pathway sfu01250
Class: Pathway map

[Modules complete in this genome]
  CMP-KDO biosynthesis, ribulose-5P => CMP-KDO (M00063)
  ADP-LDmanHep biosynthesis, sedoheptulose-7P => ADP-LDmanHep (M00064)
  dTDP-L-Rha biosynthesis, Glc-1P => dTDP-L-Rha (M00793)
  UDP-GlcNAc biosynthesis, prokaryotes, Fru-6P => UDP-GlcNAc (M00909)
  UDP-MurNAc biosynthesis, Fru-6P => UDP-MurNAc (M00995)
  GDP-L-Fuc biosynthesis, GDP-Man => GDP-L-Fuc (M01016)
  UDP-Xyl/L-Ara biosynthesis, UDP-Glc => UDP-Xyl => UDP-L-Ala (M00997)
  UDP-GlcA/GalA biosynthesis, UDP-Glc => UDP-GlcA => UDP-GalA (M00999)
